AGORA 1.03 Blastococcus massiliensis AP3: Valine, leucine, and isoleucine metabolism
Organism: Blastococcus massiliensis AP3
35 reactions and 43 genes.

reaction | equation | compartment | EC | gene rule | PMID
23DHMPO: (R)-2,3-Dihydroxy-3-methylpentanoate:NADP+ oxidoreductase | (R)-2,3-Dihydroxy-3-methylpentanoate + Nicotinamide adenine dinucleotide phosphate <=> (R)-3-Hydroxy-3-methyl-2-oxopentanoate + proton + Nicotinamide adenine dinucleotide phosphate - reduced | cytosol | - | g.208017.CDS.1405 or g.208017.CDS.1405 | -
2AHBUTI: (S)-2-Aceto-2-hydroxybutanoate isomerase | (S)-2-Aceto-2-hydroxybutanoate <=> (R)-3-Hydroxy-3-methyl-2-oxopentanoate | cytosol | - | g.208017.CDS.1405 or g.208017.CDS.1405 | -
DHAD1: dihydroxy-acid dehydratase (2,3-dihydroxy-3-methylbutanoate) | (R)-2,3-Dihydroxy-3-methylbutanoate => 3-methyl-2-oxobutanoate + Water | cytosol | 4.2.1.9 | g.208017.CDS.1397 | -
3MOBS: 3-methyl-2-oxobutanoate synthase | 3-Carboxy-3-hydroxy-4-methylpentanoate + Coenzyme A + proton <=> 3-methyl-2-oxobutanoate + Acetyl-CoA + Water | cytosol | - | g.208017.CDS.1899 | -
L_VALMOD: Valine dehydrogenase (NAD+) | Water + Nicotinamide adenine dinucleotide + L-valine <=> 3-methyl-2-oxobutanoate + proton + Nicotinamide adenine dinucleotide - reduced + Ammonium | cytosol | - | g.208017.CDS.2912 | -
OIVD2: 2-oxoisovalerate dehydrogenase (acylating; 3-methyl-2-oxobutanoate) | 3-methyl-2-oxobutanoate + Coenzyme A + Nicotinamide adenine dinucleotide => carbon dioxide + isobutyryl-CoA(4-) + Nicotinamide adenine dinucleotide - reduced | cytosol | 1.2.1.25 | - | -
ACOADH2: acyl-CoA dehydrogenase (Isobutiryl-CoA) | 2 isobutyryl-CoA(4-) + O2 => 2 2-Methylprop-2-enoyl-CoA + 2 Water | cytosol | 1.3.99.2 | g.208017.CDS.497 or g.208017.CDS.1801 or g.208017.CDS.3639 or g.208017.CDS.285 or g.208017.CDS.3552 or g.208017.CDS.2225 or g.208017.CDS.1546 or g.208017.CDS.687 | -
DHLCOALT: 2-methylpropanoyl-coa[c]:enzyme N6-(dihydrolipoyl)lysine | dihydrolipoamide + isobutyryl-CoA(4-) <=> S-(2-Methylpropanoyl)-dihydrolipoamide + Coenzyme A | cytosol | - | g.208017.CDS.533 or g.208017.CDS.2078 | -
VALTA: Valine Transaminase | 2-Oxoglutarate + L-valine <=> 3-methyl-2-oxobutanoate + L-glutamate(1-) | cytosol | 2.6.1.42, 2.6.1.6 | g.208017.CDS.1196 | -
ILETA: Isoleucine Transaminase | 2-Oxoglutarate + L-isoleucine <=> 3-methyl-2-oxopentanoate + L-glutamate(1-) | cytosol | 2.6.1.42 | g.208017.CDS.1196 | -
L_ILE3MR: ile-L[c]:nad[c]+ oxidoreductase(deaminating) | Water + L-isoleucine + Nicotinamide adenine dinucleotide <=> 3-methyl-2-oxopentanoate + proton + Nicotinamide adenine dinucleotide - reduced + Ammonium | cytosol | - | g.208017.CDS.2912 | -
OIVD3: 2-oxoisovalerate dehydrogenase (acylating; 3-methyl-2-oxopentanoate) | 3-methyl-2-oxopentanoate + Coenzyme A + Nicotinamide adenine dinucleotide => 2-methylbutanoyl-CoA(4-) + carbon dioxide + Nicotinamide adenine dinucleotide - reduced | cytosol | 1.2.1, 1.2.1.25 | - | -
2MEBCOADH: (S)-2-methylbutanoyl-CoA:enzyme N6-(dihydrolipoyl)lysine S-(2-methylbutanoyl)transferase | 2-methylbutanoyl-CoA(4-) + dihydrolipoamide <=> S-(2-Methylbutanoyl)-dihydrolipoamide + Coenzyme A | cytosol | - | g.208017.CDS.2078 or g.208017.CDS.533 | -
3MEBCOADH: 3-methylbutanoyl-CoA:enzyme N6-(dihydrolipoyl)lysine | dihydrolipoamide + Isovaleryl-CoA <=> S-(2-Methylbutanoyl)-dihydrolipoamide + Coenzyme A | cytosol | - | g.208017.CDS.2078 or g.208017.CDS.533 | -
ACOAD20: (S)-2-methylbutanoyl-CoA:oxygen 2,3-oxidoreductase | 2 2-methylbutanoyl-CoA(4-) + O2 => 2 2-methylcrotonoyl-CoA(4-) + 2 Water | cytosol | 1.3.99.2 | (g.208017.CDS.3082 or g.208017.CDS.629 or g.208017.CDS.2603 or g.208017.CDS.3443 or g.208017.CDS.161 or g.208017.CDS.1798) or (g.208017.CDS.497 or g.208017.CDS.1801 or g.208017.CDS.3639 or g.208017.CDS.285 or g.208017.CDS.3552 or g.208017.CDS.2225 or g.208017.CDS.1546 or g.208017.CDS.687) | -
LEUTA: Leucine Transaminase | 2-Oxoglutarate + L-leucine <=> 4-methyl-2-oxopentanoate + L-glutamate(1-) | cytosol | 2.6.1.42, 2.6.1.6, 2.6.1.67 | g.208017.CDS.1196 | -
LLEUDr: L-leucine:NAD+ oxidoreductase(deaminating) | Water + L-leucine + Nicotinamide adenine dinucleotide <=> 4-methyl-2-oxopentanoate + proton + Nicotinamide adenine dinucleotide - reduced + Ammonium | cytosol | 1.4.1.9 | g.208017.CDS.2912 | -
OIVD1r: 2-oxoisovalerate dehydrogenase (acylating; 4-methyl-2-oxopentaoate) | 4-methyl-2-oxopentanoate + Coenzyme A + Nicotinamide adenine dinucleotide <=> carbon dioxide + Isovaleryl-CoA + Nicotinamide adenine dinucleotide - reduced | cytosol | 1.2.1, 1.2.1.25 | - | -
ACOAD8: 3-Methylbutanoyl-CoA:(acceptor) 2,3-oxidoreductase | Flavin adenine dinucleotide oxidized + Isovaleryl-CoA <=> 3-methylbut-2-enoyl-CoA(4-) + Flavin adenine dinucleotide reduced | cytosol | - | g.208017.CDS.479 or g.208017.CDS.3226 | -
MCCCr: Methylcrotonyl-CoA carboxylase | 3-methylbut-2-enoyl-CoA(4-) + ATP + Bicarbonate <=> trans-3-methylglutaconyl-CoA(5-) + ADP + proton + hydrogenphosphate | cytosol | - | (g.208017.CDS.579 or g.208017.CDS.3728) or (unknown gene and (g.208017.CDS.693 or g.208017.CDS.3418)) | -
MGCOAH: (S)-3-Hydroxy-3-methylglutaryl-CoA hydro-lyase | Hydroxymethylglutaryl-CoA <=> trans-3-methylglutaconyl-CoA(5-) + Water | cytosol | - | g.208017.CDS.748 or g.208017.CDS.748 | -
DHAD2: Dihydroxy-acid dehydratase (2,3-dihydroxy-3-methylpentanoate) | (R)-2,3-Dihydroxy-3-methylpentanoate => 3-methyl-2-oxopentanoate + Water | cytosol | 4.2.1.9 | g.208017.CDS.1397 | -
HIBD: 3 hydroxyisobutyrate dehydrogenase | 3-hydroxy-2-methylpropanoate + Nicotinamide adenine dinucleotide => 2-methyl-3-oxopropanoate + proton + Nicotinamide adenine dinucleotide - reduced | cytosol | - | g.208017.CDS.1608 or g.208017.CDS.3243 or g.208017.CDS.21 | -
IPMDr: 3-isopropylmalate dehydrogenase (EC 1.1.1.85) | 3-Carboxy-2-hydroxy-4-methylpentanoate + Nicotinamide adenine dinucleotide <=> 3-Carboxy-4-methyl-2-oxopentanoate + proton + Nicotinamide adenine dinucleotide - reduced | cytosol | - | g.208017.CDS.1523 or g.208017.CDS.1523 | -
OMCDC: 2-Oxo-4-methyl-3-carboxypentanoate decarboxylation | 3-Carboxy-4-methyl-2-oxopentanoate + proton => 4-methyl-2-oxopentanoate + carbon dioxide | cytosol | 1.1.1.85 | g.208017.CDS.1523 | -
IPPMIa: 3-isopropylmalate dehydratase | 3-Carboxy-2-hydroxy-4-methylpentanoate <=> 2-Isopropylmaleate + Water | cytosol | 4.2.1.33 | g.208017.CDS.1272 or g.208017.CDS.1439 or (g.208017.CDS.1272 and g.208017.CDS.1439) | -
IPPMIb: 2-isopropylmalate hydratase | 2-Isopropylmaleate + Water <=> 3-Carboxy-3-hydroxy-4-methylpentanoate | cytosol | 4.2.1.33 | g.208017.CDS.1272 or g.208017.CDS.1439 or (g.208017.CDS.1272 and g.208017.CDS.1439) | -
KARA1: ketol-acid reductoisomerase (2,3-dihydroxy-3-methylbutanoate) | (R)-2,3-Dihydroxy-3-methylbutanoate + Nicotinamide adenine dinucleotide phosphate <=> (S)-2-Acetolactate + proton + Nicotinamide adenine dinucleotide phosphate - reduced | cytosol | 1.1.1.383, 1.1.1.86 | g.208017.CDS.1405 or g.208017.CDS.1405 | -
ACLS_b: 2-Acetolactate pyruvate-lyase (carboxylating) | (S)-2-Acetolactate + Thiamine diphosphate <=> Hydroxy ethyl Thiamin diphosphate + pyruvate | cytosol | 2.2.1.6 | g.208017.CDS.1936 and g.208017.CDS.1050 | -
ACHBPL: (S)-2-Aceto-2-hydroxybutanoate pyruvate-lyase (carboxylating) | 2-Oxobutanoate + Hydroxy ethyl Thiamin diphosphate <=> (S)-2-Aceto-2-hydroxybutanoate + Thiamine diphosphate | cytosol | - | g.208017.CDS.1936 and g.208017.CDS.1050 | -
ACLS_a: pyruvatethiamin diphosphate acetaldehydetransferase | proton + pyruvate + Thiamine diphosphate => carbon dioxide + Hydroxy ethyl Thiamin diphosphate | cytosol | - | (g.208017.CDS.1050 and g.208017.CDS.1936) or g.208017.CDS.179 or (g.208017.CDS.2427 and g.208017.CDS.2541) | -
LPAMS: Lipoamide synthase | S-Acetyldihydrolipoamide + Thiamine diphosphate => Hydroxy ethyl Thiamin diphosphate + lipoamide | cytosol | - | g.208017.CDS.179 or (g.208017.CDS.2541 and g.208017.CDS.2427) | -
ALACI: (S)-2-Acetolactate isomerase | (S)-2-Acetolactate <=> 2-Oxo-3-hydroxyisovalerate | cytosol | - | g.208017.CDS.1405 | -
KARA3: ketol-acid reductoisomerase (2,3-dihydroxy-3-methylbutanoate) | (R)-2,3-Dihydroxy-3-methylbutanoate + Nicotinamide adenine dinucleotide phosphate <=> 2-Oxo-3-hydroxyisovalerate + proton + Nicotinamide adenine dinucleotide phosphate - reduced | cytosol | - | g.208017.CDS.1405 or g.208017.CDS.1405 | -
MACCOAT: 2-Methylacetyl-CoA thiolase | 2-methylacetoacetyl-CoA(4-) + Coenzyme A => Acetyl-CoA + Propanoyl-CoA | cytosol | 2.3.1.16, 2.3.1.9 | g.208017.CDS.2697 or g.208017.CDS.1003 or g.208017.CDS.1447 or g.208017.CDS.1800 | -

Genes: g.208017.CDS.1405, g.208017.CDS.2078, g.208017.CDS.533, g.208017.CDS.1899, g.208017.CDS.1936, g.208017.CDS.1050, g.208017.CDS.179, g.208017.CDS.2427, g.208017.CDS.2541, g.208017.CDS.3082, g.208017.CDS.629, g.208017.CDS.2603, g.208017.CDS.3443, g.208017.CDS.161, g.208017.CDS.1798, g.208017.CDS.497, g.208017.CDS.1801, g.208017.CDS.3639, g.208017.CDS.285, g.208017.CDS.3552, g.208017.CDS.2225, g.208017.CDS.1546, g.208017.CDS.687, g.208017.CDS.479, g.208017.CDS.3226, g.208017.CDS.1397, g.208017.CDS.1608, g.208017.CDS.3243, g.208017.CDS.21, g.208017.CDS.1196, g.208017.CDS.1523, g.208017.CDS.1272, g.208017.CDS.1439, g.208017.CDS.2912, g.208017.CDS.2697, g.208017.CDS.1003, g.208017.CDS.1447, g.208017.CDS.1800, g.208017.CDS.579, g.208017.CDS.3728, g.208017.CDS.693, g.208017.CDS.3418, g.208017.CDS.748